# Cardiolipin Biosynthesis CL(a-13:0/i-13:0/18:0/19:0) (PW587800)

Organism: Bos taurus
Category: Metabolic
Propagated by homology from PW386223

## Summary
Cardiolipin (CL) is an important component of the inner mitochondrial membrane where it constitutes about 20% of the total lipid composition. It is essential for the optimal function of numerous enzymes that are involved in mitochondrial energy metabolism (Wikipedia). Cardiolipin biosynthesis occurs mainly in the mitochondria, but there also exists an alternative synthesis route for CDP-diacylglycerol that takes place in the endoplasmic reticulum. This second route may supplement this pathway. All membrane-localized enzymes are coloured dark green in the image. First, dihydroxyacetone phosphate (or glycerone phosphate) from glycolysis is used by the cytosolic enzyme glycerol-3-phosphate dehydrogenase [NAD(+)] to synthesize sn-glycerol 3-phosphate. Second, the mitochondrial outer membrane enzyme glycerol-3-phosphate acyltransferase esterifies an acyl-group to the sn-1 position of sn-glycerol 3-phosphate to form 1-acyl-sn-glycerol 3-phosphate (lysophosphatidic acid or LPA). Third, the enzyme 1-acyl-sn-glycerol-3-phosphate acyltransferase converts LPA into phosphatidic acid (PA or 1,2-diacyl-sn-glycerol 3-phosphate) by esterifying an acyl-group to the sn-2 position of the glycerol backbone. PA is then transferred to the inner mitochondrial membrane to continue cardiolipin synthesis. Fourth, magnesium-dependent phosphatidate cytidylyltransferase catalyzes the conversion of PA into CDP-diacylglycerol. Fifth, CDP-diacylglycerol--glycerol-3-phosphate 3-phosphatidyltransferase synthesizes phosphatidylglycerophosphate (PGP). Sixth, phosphatidylglycerophosphatase and protein-tyrosine phosphatase dephosphorylates PGP to form phosphatidylglycerol (PG). Last, cardiolipin synthase catalyzes the synthesis of cardiolipin by transferring a phosphatidyl group from a second CDP-diacylglycerol to PG. It requires a divalent metal cation cofactor.

## Reactions among these elements
1. Dihydroxyacetone phosphate + NADH => Glycerol 3-phosphate + NAD; catalyst: Glycerol-3-phosphate dehydrogenase [NAD(+)], cytoplasmic (GPD1)
2. Anteisotridecanoyl-CoA + Glycerol 3-phosphate => Coenzyme A + LysoPA(a-13:0/0:0); catalyst: Glycerol-3-phosphate acyltransferase
3. LysoPA(a-13:0/0:0) + Isotridecanoyl-CoA => PA(a-13:0/i-13:0) + Coenzyme A; catalyst: 1-Acyl-sn-glycerol-3-phosphate acyltransferase epsilon
4. Cytidine triphosphate + PA(a-13:0/i-13:0) => Pyrophosphate + CDP-DG(a-13:0/i-13:0); catalyst: Phosphatidate cytidylyltransferase 2
5. CDP-DG(a-13:0/i-13:0) + Glycerol 3-phosphate => PGP(a-13:0/i-13:0) + Cytidine monophosphate; catalyst: CDP-diacylglycerol--glycerol-3-phosphate 3-phosphatidyltransferase, mitochondrial

## Proteins
Glycerol-3-phosphate dehydrogenase [NAD(+)], cytoplasmic (GPD1, Q5EA88); Glycerol-3-phosphate dehydrogenase [NAD(+)], cytoplasmic (GPD1, Q2HJE6); Phosphatidate cytidylyltransferase 2 (CDS2, A0JNC1); CDP-diacylglycerol--glycerol-3-phosphate 3-phosphatidyltransferase, mitochondrial (PGS1, Q2KJ28); Glycerol-3-phosphate acyltransferase; 1-Acyl-sn-glycerol-3-phosphate acyltransferase epsilon; Phosphatidylglycerophosphatase and protein-tyrosine phosphatase 1; Cardiolipin synthase

## Genes in the diagram
GPAM, AGPAT4, PTPMT1, CRLS1

## Metabolites
Anteisotridecanoyl-CoA; CDP-DG(a-13:0/i-13:0); Coenzyme A; Cytidine monophosphate; Cytidine triphosphate; Dihydroxyacetone phosphate; Glycerol 3-phosphate; Hydrogen Ion; Isotridecanoyl-CoA; LysoPA(a-13:0/0:0); NAD; NADH; PA(a-13:0/i-13:0); PG(16:0/16:0); PGP(a-13:0/i-13:0); Phosphate; Pyrophosphate; Water